AGORA2 Mycobacterium avium subsp paratuberculosis K 10: Methionine and cysteine metabolism
Organism: Mycobacterium avium subsp paratuberculosis K 10
31 reactions and 46 genes.
Reactions are grouped by the subsystem they have in other AGORA2 strains.

1. homoserine O-trans-acetylase (HSERTA), EC 2.3.1.31
   Acetyl-CoA + L-homoserine ⇌ O-Acetyl-L-homoserine + CoA  (cytoplasm)
   Genes: 262316.17.3676.peg

2. O-acetylhomoserine (thiol)-lyase (AHSERL2), EC 2.5.1.49
   O-Acetyl-L-homoserine + Hydrogen sulfide → Acetate + H+ + L-homocysteine  (cytoplasm)
   Genes: 262316.17.3675.peg or 262316.17.4123.peg

3. O-Acetyl-L-homoserine acetate-lyase (AHSERL3), EC 2.5.1.49
   O-Acetyl-L-homoserine + Reduced thioredoxin + thiosulfate(2-) ⇌ Acetate + H+ + L-homocysteine + Sulfite + Oxidized thioredoxin  (cytoplasm)
   Genes: MAP_RS17775 or MAP_RS19870

4. cysteine synthase (Thiosulfate) (CYSS3r), EC 2.5.1.47
   O-Acetyl-L-serine + Reduced thioredoxin + thiosulfate(2-) ⇌ Acetate + L-cysteine + H+ + Sulfite + Oxidized thioredoxin  (cytoplasm)
   Genes: WP_003873308.1 or MAP_RS10795

5. Cysteine Desulfhydrase (CYSDS), EC 4.4.1.1
   L-cysteine + H2O → Hydrogen sulfide + Ammonium + Pyruvate  (cytoplasm)
   Genes: MAP_RS05225 or WP_003878751.1 or MAP_RS15640 or WP_003872425.1

6. cysteine synthase (CYSS), EC 2.5.1.47
   O-Acetyl-L-serine + Hydrogen sulfide → Acetate + L-cysteine + H+  (cytoplasm)
   Genes: 262316.17.1075_8.peg or 262316.17.2255_5.peg or 262316.17.414_7.peg

7. O-succinylhomoserine lyase reversible (SHSL1r), EC 4.2.99.9
   L-cysteine + O-Succinyl-L-homoserine ⇌ L-cystathionine + H+ + Succinate  (cytoplasm)
   Genes: WP_003872696.1

8. Cystathionine G-Lyase (CYSTGL), EC 4.4.1.1
   L-cystathionine + H2O → 2-Oxobutanoate + L-cysteine + Ammonium  (cytoplasm)
   Genes: MAP_RS15640 or WP_003878751.1 or MAP_RS05225

9. O-succinylhomoserine lyase (H2S), irreversible (SHSL2), EC 4.2.99.9
   Hydrogen sulfide + O-Succinyl-L-homoserine → H+ + L-homocysteine + Succinate  (cytoplasm)
   Genes: MAP_RS19870 or MAP_RS17775 or WP_003873838.1

10. Adenosylhomocysteinase (AHC), EC 3.3.1.1
   S-Adenosyl-L-homocysteine + H2O ⇌ Adenosine + L-homocysteine  (cytoplasm)
   Genes: WP_003878944.1 or MAP_RS17285 or MAP_RS12130 or WP_003873151.1 or WP_003875869.1

11. Cystathionine Beta-Synthase (CYSTS), EC 4.2.1.22
   L-homocysteine + L-serine → L-cystathionine + H2O  (cytoplasm)
   Genes: 262316.17.1075_8.peg or 262316.17.2255_5.peg or 262316.17.414_7.peg

12. homocysteine S-methyltransferase (HCYSMT), EC 2.1.1.10
   S-Adenosyl-L-methionine + L-homocysteine → S-Adenosyl-L-homocysteine + H+ + L-methionine  (cytoplasm)
   Genes: 262316.17.2425.peg

13. Methyltransferase (5MTHCYST), EC 2.1.1.-
   5 Methyltetrahydropteroyltri L glutamate + S-Adenosyl-L-homocysteine + H+ ⇌ S-Adenosyl-L-methionine + Tetrahydropteroyltri L glutamate  (cytoplasm)
   Genes: MAP_RS13555 or WP_003875412.1

14. S-adenosyl-L-methionine:(S)-coclaurine-N-methyltransferase (AMETCMT)
   S-Adenosyl-L-methionine + (S)-Coclaurine ⇌ S-Adenosyl-L-homocysteine + H+ + (S)-N-Methylcoclaurine  (cytoplasm)
   Genes: MAP_RS19425 or MAP_RS19430

15. S-adenosyl-L-methionine:myricetin O-methyltransferase (AMETMOMt)
   S-Adenosyl-L-methionine + 3-O-Methylmyricetin ⇌ S-Adenosyl-L-homocysteine + H+ + 3,5-O-Dimethylmyricetin  (cytoplasm)
   Genes: WP_015632687.1

16. S-Adenosyl-L-methionine:myo-inositol 1-O-methyltransferase (AMMT)
   S-Adenosyl-L-methionine + myo-inositol ⇌ 1-O-Methyl-myo-inositol + S-Adenosyl-L-homocysteine + H+  (cytoplasm)
   Genes: MAP_RS01530 or WP_003873350.1

17. S-Adenosyl-L-methionine:Nalpha,Nalpha-dimethyl-L-histidine Nalpha-methyltransferase (ANADMHAMT)
   S-Adenosyl-L-methionine + Nalpha,Nalpha-Dimethyl-L-histidine ⇌ S-Adenosyl-L-homocysteine + H+ + Nalpha,Nalpha,Nalpha-Trimethyl-L-histidine  (cytoplasm)
   Genes: WP_003873350.1 or MAP_RS01530

18. S-adenosyl-L-methionine:S-adenosyl-L-methionine 3-amino-3-carboxypropyltransferase (AMTH3A3CPT)
   3 S-Adenosyl-L-methionine ⇌ 3 5-Methylthioadenosine + 4 H+ + Nicotianamine  (cytoplasm)
   Genes: WP_003873308.1 or MAP_RS10795

19. Methionine Adenosyltransferase (METAT), EC 2.5.1.6
   ATP + H2O + L-methionine → S-Adenosyl-L-methionine + phosphate + Diphosphate  (cytoplasm)
   Genes: MAP_RS05735

20. L-methionine-S-oxide reductase, reversible (METSOXR1r), EC 1.8.4.13, 1.8.4.14
   L-Methionine Sulfoxide + Reduced thioredoxin ⇌ H2O + L-methionine + Oxidized thioredoxin  (cytoplasm)
   Genes: MAP_RS18260

21. Homocysteine Methyltransferase (HCYSMT2), EC 2.1.1.10
   L-homocysteine + S-Methyl-L-methionine → H+ + 2 L-methionine  (cytoplasm)
   Genes: MAP_RS11595 or WP_019306029.1

22. Methionine Synthase (METS), EC 2.1.1.13
   5-Methyltetrahydrofolate + L-homocysteine → H+ + L-methionine + 5,6,7,8-Tetrahydrofolate  (cytoplasm)
   Genes: 262316.17.1969.peg

23. 5 methyltetrahydropteroyltriglutamate homocysteine S methyltransferase (MTHPTGHM), EC 2.1.1.14
   5 Methyltetrahydropteroyltri L glutamate + L-homocysteine → L-methionine + Tetrahydropteroyltri L glutamate  (cytoplasm)
   Genes: 262316.17.2827_18.peg

24. 3-sulfolactate bisulfite-lyase (SLBSL)
   3-Sulfolactate ⇌ H+ + Pyruvate + Sulfite  (cytoplasm)
   Genes: WP_003874410.1 or WP_003876496.1 or MAP_RS18860

25. 3-Mercaptopyruvate:Cyanide Sulfurtransferase (HMR_6515), EC 2.8.1.2
   3-mercaptopyruvate + Sulfite → Pyruvate + thiosulfate(2-)  (cytoplasm)
   Genes: MAP_RS06515 or WP_010949146.1

26. 3-Mercaptolactate:NAD+ Oxidoreductase (MCLOR), EC 1.1.1.27
   3-Mercaptolactate + NAD+ ⇌ H+ + 3-mercaptopyruvate + NADH  (cytoplasm)
   Genes: MAP_RS08065

27. 3-Mercaptopyruvate Sulfurtransferase (MCPST), EC 2.8.1.2
   hydrogen cyanide + 3-mercaptopyruvate → H+ + Pyruvate + thiocyanate  (cytoplasm)
   Genes: MAP_RS06515 or WP_010949146.1

28. RE3009C
   Phosphoadenosine phosphosulfate + Reduced thioredoxin → 2 H+ + adenosine 3,5-bismonophosphate(4-) + Sulfite + Oxidized thioredoxin  (cytoplasm)
   Genes: (MAP_RS11235 or MAP_RS10345) and (MAP_RS10345 or MAP_RS11235)

29. Serine acetyltransferase (EC 2.3.1.30) (SERATi)
   Acetyl-CoA + L-serine → O-Acetyl-L-serine + CoA  (cytoplasm)
   Genes: 262316.17.2256_1.peg or 262316.17.3266_4.peg

30. O-succinylhomoserine lyase (elimination) (SHSL4)
   H2O + O-Succinyl-L-homoserine → 2-Oxobutanoate + H+ + Ammonium + Succinate  (cytoplasm)
   Genes: WP_003872696.1

31. 2-keto-4-methylthiobutyrate transamination (UNK3), EC 2.6.1.5, 2.6.1.57
   2-keto-4-methylthiobutyrate + L-glutamate → 2-Oxoglutarate + L-methionine  (cytoplasm)
   Genes: MAP_RS04030

Genes: MAP_RS13555, WP_003875412.1, WP_003878944.1, MAP_RS17285, MAP_RS12130, WP_003873151.1, WP_003875869.1, 262316.17.3675.peg, 262316.17.4123.peg, MAP_RS17775, MAP_RS19870, MAP_RS19425, MAP_RS19430, WP_015632687.1, MAP_RS01530, WP_003873350.1, WP_003873308.1, MAP_RS10795, MAP_RS05225, WP_003878751.1, MAP_RS15640, WP_003872425.1, 262316.17.1075_8.peg, 262316.17.2255_5.peg, 262316.17.414_7.peg, 262316.17.2425.peg, MAP_RS11595, WP_019306029.1, MAP_RS06515, WP_010949146.1, 262316.17.3676.peg, MAP_RS08065, MAP_RS05735, 262316.17.1969.peg, MAP_RS18260, 262316.17.2827_18.peg, MAP_RS11235, MAP_RS10345, 262316.17.2256_1.peg, 262316.17.3266_4.peg, WP_003872696.1, WP_003873838.1, WP_003874410.1, WP_003876496.1, MAP_RS18860, MAP_RS04030